AGORA2 Escherichia coli HM27: Zeatin biosynthesis
Organism: Escherichia coli HM27
3 reactions and 4 genes.

reaction | equation | compartment | EC | gene rule | PMID
2-Isopentenyl-diphosphate:ATP delta2-isopentenyltransferase | ATP + Dimethylallyl diphosphate + proton <-> Isopentenyladenosine-5-triphosphate + Diphosphate | cytosol | - | WP_000764750.1 or HM27_RS09140 | -
O-Acetyl-L-serine acetate-lyase (adding N6-substituted adenine) | O-Acetyl-L-serine + trans-Zeatin <-> Acetate + proton + Lupinate | cytosol | - | WP_001192278.1 or WP_019841287.1 | -
2-Isopentenyl-diphosphate:ADP delta2-isopentenyltransferase | ADP + Dimethylallyl diphosphate + proton <-> Isopnetenyladenosine-5-diphosphate + Diphosphate | cytosol | - | HM27_RS09140 or WP_000764750.1 | -